Organism: Homo sapiens
Category: Metabolite Pathway / Metabolic

Summary
A triglyceride (TG, triacylglycerol, TAG, or triacylglyceride) is an ester derived from glycerol and three fatty acids. Triglycerides are the main constituents of body fat in humans and other animals, as well as vegetable fat. They are also present in the blood to enable the bidirectional transference of adipose fat and blood glucose from the liver, and are a major component of human skin oils. (Wikipedia) De novo biosynthesis of triglycerides is also known as the phosphatidic acid pathway, and it is mainly associated with the liver and adipose tissue. All membrane-localized enzymes are coloured dark green in the image. First, dihydroxyacetone phosphate (or glycerone phosphate) from glycolysis is used by the cytosolic enzyme glycerol-3-phosphate dehydrogenase [NAD(+)] to synthesize sn-glycerol 3-phosphate. Second, the mitochondrial outer membrane enzyme glycerol-3-phosphate acyltransferase esterifies an acyl-group to the sn-1 position of sn-glycerol 3-phosphate to form 1-acyl-sn-glycerol 3-phosphate (lysophosphatidic acid or LPA). The next three steps are localized to the endoplasmic reticulum membrane. The enzyme 1-acyl-sn-glycerol-3-phosphate acyltransferase converts LPA into phosphatidic acid (1,2-diacyl-sn-glycerol 3-phosphate) by esterifying an acyl-group to the sn-2 position of the glycerol backbone. Next, magnesium-dependent phosphatidate phosphatase catalyzes the conversion of phosphatidic acid into diacylglycerol. Last, the enzyme diacylglycerol O-acyltransferase synthesizes triacylglycerol from diacylglycerol and a fatty acyl-CoA.

Reactions and transport
1. NADH + Dihydroxyacetone phosphate + Hydrogen Ion => NAD + Glycerol 3-phosphate; enzyme: Glycerol-3-phosphate dehydrogenase [NAD(+)], cytoplasmic (GPD1)
2. Tetradecanoyl-CoA + Glycerol 3-phosphate => Coenzyme A + LPA(14:0/0:0); enzyme: Glycerol-3-phosphate acyltransferase 1, mitochondrial (GPAM)
3. LPA(14:0/0:0) + Meadoyl-CoA => Coenzyme A + PA(14:0/20:3(5Z,8Z,11Z)); enzyme: 1-acyl-sn-glycerol-3-phosphate acyltransferase alpha (AGPAT1)
4. Water + PA(14:0/20:3(5Z,8Z,11Z)) => DG(14:0/20:3(5Z,8Z,11Z)/0:0) + Phosphate; enzyme: Phosphatidate phosphatase LPIN1 (LPIN1)
5. Linoleoyl-CoA + DG(14:0/20:3(5Z,8Z,11Z)/0:0) => Coenzyme A + TG(14:0/20:3(5Z,8Z,11Z)/18:2(9Z,12Z)); enzyme: Diacylglycerol O-acyltransferase 1 (DGAT1)

Linked pathways
Glycolysis via Dihydroxyacetone phosphate

Proteins
Glycerol-3-phosphate acyltransferase 1, mitochondrial (GPAM, Q9HCL2); Glycerol-3-phosphate dehydrogenase [NAD(+)], cytoplasmic (GPD1, P21695); 1-acyl-sn-glycerol-3-phosphate acyltransferase alpha (AGPAT1, Q99943); Diacylglycerol O-acyltransferase 1 (DGAT1, O75907); Phosphatidate phosphatase LPIN1 (LPIN1, Q14693)

Metabolites
Coenzyme A; DG(14:0/20:3(5Z,8Z,11Z)/0:0); Dihydroxyacetone phosphate; Glycerol 3-phosphate; Hydrogen Ion; LPA(14:0/0:0); Linoleoyl-CoA; Meadoyl-CoA; NAD; NADH; PA(14:0/20:3(5Z,8Z,11Z)); Phosphate; TG(14:0/20:3(5Z,8Z,11Z)/18:2(9Z,12Z)); Tetradecanoyl-CoA; Water

References
PMID 18238778, PMID 21873652, PMID 16214399, PMID 8944226, PMID 24549054, PMID 7772607, PMID 14702039, PMID 17974005

Pathway: De Novo Triacylglycerol Biosynthesis TG(14:0/20:3(5Z,8Z,11Z)/18:2(9Z,12Z)) (SMP0016533, PW017408)